# Cardiolipin Biosynthesis CL(14:0/i-16:0/i-18:0/i-18:0) (SMP0278143)

Organism: Mus musculus
Category: Metabolite Pathway / Metabolic

## Description
Cardiolipin (CL) is an important component of the inner mitochondrial membrane where it constitutes about 20% of the total lipid composition. It is essential for the optimal function of numerous enzymes that are involved in mitochondrial energy metabolism (Wikipedia). Cardiolipin biosynthesis occurs mainly in the mitochondria, but there also exists an alternative synthesis route for CDP-diacylglycerol that takes place in the endoplasmic reticulum. This second route may supplement this pathway. All membrane-localized enzymes are coloured dark green in the image. First, dihydroxyacetone phosphate (or glycerone phosphate) from glycolysis is used by the cytosolic enzyme glycerol-3-phosphate dehydrogenase [NAD(+)] to synthesize sn-glycerol 3-phosphate. Second, the mitochondrial outer membrane enzyme glycerol-3-phosphate acyltransferase esterifies an acyl-group to the sn-1 position of sn-glycerol 3-phosphate to form 1-acyl-sn-glycerol 3-phosphate (lysophosphatidic acid or LPA). Third, the enzyme 1-acyl-sn-glycerol-3-phosphate acyltransferase converts LPA into phosphatidic acid (PA or 1,2-diacyl-sn-glycerol 3-phosphate) by esterifying an acyl-group to the sn-2 position of the glycerol backbone. PA is then transferred to the inner mitochondrial membrane to continue cardiolipin synthesis. Fourth, magnesium-dependent phosphatidate cytidylyltransferase catalyzes the conversion of PA into CDP-diacylglycerol. Fifth, CDP-diacylglycerol--glycerol-3-phosphate 3-phosphatidyltransferase synthesizes phosphatidylglycerophosphate (PGP). Sixth, phosphatidylglycerophosphatase and protein-tyrosine phosphatase dephosphorylates PGP to form phosphatidylglycerol (PG). Last, cardiolipin synthase catalyzes the synthesis of cardiolipin by transferring a phosphatidyl group from a second CDP-diacylglycerol to PG. It requires a divalent metal cation cofactor.

## References
PMID 3027100, PMID 3755721, PMID 3015943, PMID 1721057, PMID 16682971, PMID 16141072